Biosynthesis of amino acids - Catenibacterium mitsuokai
KEGG pathway cmit01230
Organism: Catenibacterium mitsuokai (Prokaryotes > Bacteria > other Bacillota > Catenibacterium)
Projected from a reference pathway through KEGG orthologs, so not all of it need apply to this organism.
Class: Pathway map

[Valine/isoleucine biosynthesis, pyruvate => valine / 2-oxobutanoate => isoleucine (module M00019, complete in this genome)]
1) Pyruvate => (S)-2-Acetolactate. (S)-2-Acetolactate + CO2 <=> 2 Pyruvate (R00226, EC 2.2.1.6). Catalysed by acetolactate synthase I/II/III large subunit: ilvB (NQ499_02730); acetolactate synthase I/III small subunit: ilvN (NQ499_02700).
2) (S)-2-Acetolactate <=> 3-Hydroxy-3-methyl-2-oxobutanoic acid (R05071, EC 1.1.1.86). Catalysed by ketol-acid reductoisomerase: ilvC (NQ499_02705).
3) 3-Hydroxy-3-methyl-2-oxobutanoic acid => (R)-2,3-Dihydroxy-3-methylbutanoate. (R)-2,3-Dihydroxy-3-methylbutanoate + NADP+ <=> 3-Hydroxy-3-methyl-2-oxobutanoic acid + NADPH + H+ (R04440, EC 1.1.1.86). Catalysed by ketol-acid reductoisomerase: ilvC.
- Alternative to steps 2-3: (S)-2-Acetolactate => (R)-2,3-Dihydroxy-3-methylbutanoate. (R)-2,3-Dihydroxy-3-methylbutanoate + NADP+ <=> (S)-2-Acetolactate + NADPH + H+ (R04439, EC 1.1.1.86). Catalysed by ketol-acid reductoisomerase: ilvC.
4) (R)-2,3-Dihydroxy-3-methylbutanoate => 3-Methyl-2-oxobutanoic acid. (R)-2,3-Dihydroxy-3-methylbutanoate <=> 3-Methyl-2-oxobutanoic acid + H2O (R04441, EC 4.2.1.9). Catalysed by dihydroxy-acid dehydratase: ilvD (NQ499_02725).
5) 3-Methyl-2-oxobutanoic acid <=> L-Valine. L-Valine + 2-Oxoglutarate <=> 3-Methyl-2-oxobutanoic acid + L-Glutamate (R01214, EC 2.6.1.42). Catalysed by branched-chain amino acid aminotransferase: NQ499_08000.
6) New starting compound: 2-Oxobutanoate => (S)-2-Aceto-2-hydroxybutanoate. Pyruvate + 2-Oxobutanoate <=> (S)-2-Aceto-2-hydroxybutanoate + CO2 (R08648, EC 2.2.1.6). Catalysed by acetolactate synthase I/II/III large subunit: ilvB; acetolactate synthase I/III small subunit: ilvN.
7) (S)-2-Aceto-2-hydroxybutanoate <=> (R)-3-Hydroxy-3-methyl-2-oxopentanoate (R05069, EC 1.1.1.86). Catalysed by ketol-acid reductoisomerase: ilvC.
8) (R)-3-Hydroxy-3-methyl-2-oxopentanoate => (R)-2,3-Dihydroxy-3-methylpentanoate. (R)-2,3-Dihydroxy-3-methylpentanoate + NADP+ <=> (R)-3-Hydroxy-3-methyl-2-oxopentanoate + NADPH + H+ (R05068, EC 1.1.1.86). Catalysed by ketol-acid reductoisomerase: ilvC.
9) (R)-2,3-Dihydroxy-3-methylpentanoate => (S)-3-Methyl-2-oxopentanoic acid. (R)-2,3-Dihydroxy-3-methylpentanoate <=> (S)-3-Methyl-2-oxopentanoic acid + H2O (R05070, EC 4.2.1.9). Catalysed by dihydroxy-acid dehydratase: ilvD.
10) (S)-3-Methyl-2-oxopentanoic acid <=> L-Isoleucine. L-Isoleucine + 2-Oxoglutarate <=> (S)-3-Methyl-2-oxopentanoic acid + L-Glutamate (R02199, EC 2.6.1.42). Catalysed by branched-chain amino acid aminotransferase: NQ499_08000.

[Histidine biosynthesis, PRPP => histidine (module M00026, complete in this genome)]
1) 5-Phospho-alpha-D-ribose 1-diphosphate => 1-(5-Phospho-D-ribosyl)-ATP. 1-(5-Phospho-D-ribosyl)-ATP + Diphosphate <=> ATP + 5-Phospho-alpha-D-ribose 1-diphosphate (R01071, EC 2.4.2.17). Catalysed by ATP phosphoribosyltransferase: hisG (NQ499_10995); ATP phosphoribosyltransferase regulatory subunit: NQ499_11000.
2) 1-(5-Phospho-D-ribosyl)-ATP => Phosphoribosyl-AMP. 1-(5-Phospho-D-ribosyl)-ATP + H2O <=> Phosphoribosyl-AMP + Diphosphate (R04035, EC 3.6.1.31). Catalysed by phosphoribosyl-AMP cyclohydrolase / phosphoribosyl-ATP pyrophosphohydrolase: hisIE (NQ499_10965).
3) Phosphoribosyl-AMP => 5-(5-Phospho-D-ribosylaminoformimino)-1-(5-phosphoribosyl)-imidazole-4-carboxamide. Phosphoribosyl-AMP + H2O <=> 5-(5-Phospho-D-ribosylaminoformimino)-1-(5-phosphoribosyl)-imidazole-4-carboxamide (R04037, EC 3.5.4.19). Catalysed by phosphoribosyl-AMP cyclohydrolase / phosphoribosyl-ATP pyrophosphohydrolase: hisIE.
4) 5-(5-Phospho-D-ribosylaminoformimino)-1-(5-phosphoribosyl)-imidazole-4-carboxamide <=> N-(5'-Phospho-D-1'-ribulosylformimino)-5-amino-1-(5''-phospho-D-ribosyl)-4-imidazolecarboxamide (R04640, EC 5.3.1.16). Catalysed by phosphoribosylformimino-5-aminoimidazole carboxamide ribotide isomerase: hisA (NQ499_10975).
5) N-(5'-Phospho-D-1'-ribulosylformimino)-5-amino-1-(5''-phospho-D-ribosyl)-4-imidazolecarboxamide => D-erythro-1-(Imidazol-4-yl)glycerol 3-phosphate. N-(5'-Phospho-D-1'-ribulosylformimino)-5-amino-1-(5''-phospho-D-ribosyl)-4-imidazolecarboxamide + L-Glutamine <=> D-erythro-1-(Imidazol-4-yl)glycerol 3-phosphate + 1-(5'-Phosphoribosyl)-5-amino-4-imidazolecarboxamide + L-Glutamate (R04558, EC 4.3.2.10). Catalysed by imidazole glycerol-phosphate synthase subunit HisF: hisF (NQ499_10970); imidazole glycerol-phosphate synthase subunit HisH: hisH (NQ499_10980).
6) D-erythro-1-(Imidazol-4-yl)glycerol 3-phosphate => 3-(Imidazol-4-yl)-2-oxopropyl phosphate. D-erythro-1-(Imidazol-4-yl)glycerol 3-phosphate <=> 3-(Imidazol-4-yl)-2-oxopropyl phosphate + H2O (R03457, EC 4.2.1.19). Catalysed by imidazoleglycerol-phosphate dehydratase: hisB (NQ499_10985).
7) 3-(Imidazol-4-yl)-2-oxopropyl phosphate => L-Histidinol phosphate. L-Histidinol phosphate + 2-Oxoglutarate <=> 3-(Imidazol-4-yl)-2-oxopropyl phosphate + L-Glutamate (R03243, EC 2.6.1.9). Catalysed by histidinol-phosphate aminotransferase: hisC (NQ499_02645).
8) L-Histidinol phosphate => L-Histidinol. L-Histidinol phosphate + H2O <=> L-Histidinol + Orthophosphate (R03013, EC 3.1.3.15). Catalysed by histidinol-phosphatase (PHP family): NQ499_07065, NQ499_10955, NQ499_12555.
9) L-Histidinol => L-Histidinal. L-Histidinol + NAD+ <=> L-Histidinal + NADH + H+ (R03012, EC 1.1.1.23). Catalysed by histidinol dehydrogenase: hisD (NQ499_10990).
10) L-Histidinal => L-Histidine. L-Histidinal + H2O + NAD+ <=> L-Histidine + NADH + H+ (R01163, EC 1.1.1.23). Catalysed by histidinol dehydrogenase: hisD.

[Glycolysis, core module involving three-carbon compounds (module M00002, complete in this genome)]
1) Glycerone phosphate <=> D-Glyceraldehyde 3-phosphate. D-Glyceraldehyde 3-phosphate <=> Glycerone phosphate (R01015, EC 5.3.1.1). Catalysed by triosephosphate isomerase (TIM): tpiA (NQ499_02865).
2) D-Glyceraldehyde 3-phosphate <=> 3-Phospho-D-glyceroyl phosphate. D-Glyceraldehyde 3-phosphate + Orthophosphate + NAD+ <=> 3-Phospho-D-glyceroyl phosphate + NADH + H+ (R01061, EC 1.2.1.12). Catalysed by glyceraldehyde 3-phosphate dehydrogenase (phosphorylating): gap (NQ499_01835).
3) 3-Phospho-D-glyceroyl phosphate <=> 3-Phospho-D-glycerate. ATP + 3-Phospho-D-glycerate <=> ADP + 3-Phospho-D-glyceroyl phosphate (R01512, EC 2.7.2.3). Catalysed by phosphoglycerate kinase: NQ499_02860.
4) 3-Phospho-D-glycerate <=> 2-Phospho-D-glycerate. 2-Phospho-D-glycerate <=> 3-Phospho-D-glycerate (R01518, EC 5.4.2.12). Catalysed by 2,3-bisphosphoglycerate-independent phosphoglycerate mutase: gpmI (NQ499_02610).
5) 2-Phospho-D-glycerate <=> Phosphoenolpyruvate. 2-Phospho-D-glycerate <=> Phosphoenolpyruvate + H2O (R00658, EC 4.2.1.11). Catalysed by enolase 1/2/3: eno (NQ499_10900).
6) Phosphoenolpyruvate => Pyruvate. ATP + Pyruvate <=> ADP + Phosphoenolpyruvate (R00200, EC 2.7.1.40). Catalysed by pyruvate kinase: pyk (NQ499_09920).

[Threonine biosynthesis, aspartate => homoserine => threonine (module M00018, complete in this genome)]
1) L-Aspartate => 4-Phospho-L-aspartate. ATP + L-Aspartate <=> ADP + 4-Phospho-L-aspartate (R00480, EC 2.7.2.4). Catalysed by aspartate kinase: NQ499_10065.
2) 4-Phospho-L-aspartate => L-Aspartate 4-semialdehyde. L-Aspartate 4-semialdehyde + Orthophosphate + NADP+ <=> 4-Phospho-L-aspartate + NADPH + H+ (R02291, EC 1.2.1.11). Catalysed by aspartate-semialdehyde dehydrogenase: asd (NQ499_01660).
3) L-Aspartate 4-semialdehyde => L-Homoserine. L-Homoserine + NAD+ <=> L-Aspartate 4-semialdehyde + NADH + H+ (R01773, EC 1.1.1.3). Catalysed by homoserine dehydrogenase: NQ499_11590. Alternatively: L-Homoserine + NADP+ <=> L-Aspartate 4-semialdehyde + NADPH + H+ (R01775, EC 1.1.1.3). Catalysed by homoserine dehydrogenase: NQ499_11590.
4) L-Homoserine => O-Phospho-L-homoserine. ATP + L-Homoserine <=> ADP + O-Phospho-L-homoserine (R01771, EC 2.7.1.39). Catalysed by homoserine kinase: thrB (NQ499_12560).
5) O-Phospho-L-homoserine => L-Threonine. O-Phospho-L-homoserine + H2O <=> L-Threonine + Orthophosphate (R01466, EC 4.2.3.1). Catalysed by threonine synthase: thrC (NQ499_12565).

[Ornithine biosynthesis, glutamate => ornithine (module M00028, complete in this genome)]
1) L-Glutamate => N-Acetyl-L-glutamate. Acetyl-CoA + L-Glutamate <=> CoA + N-Acetyl-L-glutamate (R00259, EC 2.3.1.1). Catalysed by glutamate N-acetyltransferase / amino-acid N-acetyltransferase: argJ (NQ499_00520).
2) N-Acetyl-L-glutamate => N-Acetyl-L-glutamate 5-phosphate. ATP + N-Acetyl-L-glutamate <=> ADP + N-Acetyl-L-glutamate 5-phosphate (R02649, EC 2.7.2.8). Catalysed by acetylglutamate kinase: argB (NQ499_00525).
3) N-Acetyl-L-glutamate 5-phosphate => N-Acetyl-L-glutamate 5-semialdehyde. N-Acetyl-L-glutamate 5-semialdehyde + Orthophosphate + NADP+ <=> N-Acetyl-L-glutamate 5-phosphate + NADPH + H+ (R03443, EC 1.2.1.38). Catalysed by N-acetyl-gamma-glutamyl-phosphate reductase: argC (NQ499_00515).
4) N-Acetyl-L-glutamate 5-semialdehyde => N-Acetylornithine. N-Acetylornithine + 2-Oxoglutarate <=> N-Acetyl-L-glutamate 5-semialdehyde + L-Glutamate (R02283, EC 2.6.1.11). Catalysed by acetylornithine/N-succinyldiaminopimelate aminotransferase: NQ499_11290.
5) N-Acetylornithine => L-Ornithine. N-Acetylornithine + L-Glutamate <=> L-Ornithine + N-Acetyl-L-glutamate (R02282, EC 2.3.1.35). Catalysed by glutamate N-acetyltransferase / amino-acid N-acetyltransferase: argJ.

[Citrate cycle, first carbon oxidation, oxaloacetate => 2-oxoglutarate (module M00010, complete in this genome)]
1) Oxaloacetate + Acetyl-CoA => Citrate. Citrate + CoA <=> Acetyl-CoA + H2O + Oxaloacetate (R00351, EC 2.3.3.5). Catalysed by 2-methylcitrate synthase: NQ499_08005.
2) Citrate => Isocitrate. Citrate <=> cis-Aconitate + H2O (R01325, EC 4.2.1.3). Catalysed by aconitate hydratase A / 2-methylisocitrate dehydratase: NQ499_01760. Then: Isocitrate <=> cis-Aconitate + H2O (R01900, EC 4.2.1.3). Catalysed by aconitate hydratase A / 2-methylisocitrate dehydratase: NQ499_01760. Alternatively: Citrate <=> Isocitrate (R01324, EC 4.2.1.3). Catalysed by aconitate hydratase A / 2-methylisocitrate dehydratase: NQ499_01760.
3) Isocitrate => 2-Oxoglutarate. Isocitrate + NAD+ <=> 2-Oxoglutarate + CO2 + NADH + H+ (R00709, EC 1.1.1.41). Catalysed by isocitrate dehydrogenase (NAD+): NQ499_01765.

[Proline biosynthesis, glutamate => proline (module M00015, complete in this genome)]
1) L-Glutamate => L-Glutamyl 5-phosphate. ATP + L-Glutamate <=> ADP + L-Glutamyl 5-phosphate (R00239, EC 2.7.2.11). Catalysed by glutamate 5-kinase: proB (NQ499_09910).
2) L-Glutamyl 5-phosphate => L-Glutamate 5-semialdehyde. L-Glutamate 5-semialdehyde + Orthophosphate + NADP+ <=> L-Glutamyl 5-phosphate + NADPH + H+ (R03313, EC 1.2.1.41). Catalysed by glutamate-5-semialdehyde dehydrogenase: NQ499_09905.
3) L-Glutamate 5-semialdehyde => (S)-1-Pyrroline-5-carboxylate. L-Glutamate 5-semialdehyde <=> (S)-1-Pyrroline-5-carboxylate + H2O (R03314). Non-enzymatic.
4) (S)-1-Pyrroline-5-carboxylate => L-Proline. L-Proline + NADP+ <=> (S)-1-Pyrroline-5-carboxylate + NADPH + H+ (R01251, EC 1.5.1.2). Catalysed by pyrroline-5-carboxylate reductase: proC (NQ499_04815).

[Arginine biosynthesis, ornithine => arginine (module M00844, complete in this genome)]
1) Carbamoyl phosphate + L-Ornithine => L-Citrulline. Carbamoyl phosphate + L-Ornithine <=> Orthophosphate + L-Citrulline (R01398, EC 2.1.3.3). Catalysed by ornithine carbamoyltransferase: argF (NQ499_09525).
2) L-Citrulline + L-Aspartate => N-(L-Arginino)succinate. ATP + L-Citrulline + L-Aspartate <=> AMP + Diphosphate + N-(L-Arginino)succinate (R01954, EC 6.3.4.5). Catalysed by argininosuccinate synthase: NQ499_00505.
3) N-(L-Arginino)succinate => L-Arginine + Fumarate. N-(L-Arginino)succinate <=> Fumarate + L-Arginine (R01086, EC 4.3.2.1). Catalysed by argininosuccinate lyase: argH (NQ499_00510).

[Cysteine biosynthesis, serine => cysteine (module M00021, complete in this genome)]
1) L-Serine => O-Acetyl-L-serine. L-Serine + Acetyl-CoA <=> O-Acetyl-L-serine + CoA (R00586, EC 2.3.1.30). Catalysed by serine O-acetyltransferase: cysE (NQ499_10535).
2) O-Acetyl-L-serine + Hydrogen sulfide => L-Cysteine. O-Acetyl-L-serine + Hydrogen sulfide <=> L-Cysteine + Acetate (R00897, EC 2.5.1.47). Catalysed by cysteine synthase: cysK (NQ499_01625).

[Lysine biosynthesis, acetyl-DAP pathway, aspartate => lysine (module M00525, partly present)]
1) L-Aspartate => 4-Phospho-L-aspartate. Reaction R00480 (NQ499_10065), as in step 1 of module M00018.
2) 4-Phospho-L-aspartate => L-Aspartate 4-semialdehyde. Reaction R02291 (asd), as in step 2 of module M00018.
3) L-Aspartate 4-semialdehyde => (2S,4S)-4-Hydroxy-2,3,4,5-tetrahydrodipicolinate. L-Aspartate 4-semialdehyde + Pyruvate <=> (2S,4S)-4-Hydroxy-2,3,4,5-tetrahydrodipicolinate + H2O (R10147, EC 4.3.3.7). Catalysed by 4-hydroxy-tetrahydrodipicolinate synthase: dapA (NQ499_13470).
4) (2S,4S)-4-Hydroxy-2,3,4,5-tetrahydrodipicolinate => 2,3,4,5-Tetrahydrodipicolinate. 2,3,4,5-Tetrahydrodipicolinate + NAD+ + H2O <=> (2S,4S)-4-Hydroxy-2,3,4,5-tetrahydrodipicolinate + NADH + H+ (R04198, EC 1.17.1.8). Catalysed by 4-hydroxy-tetrahydrodipicolinate reductase: dapB (NQ499_13465). Alternatively: 2,3,4,5-Tetrahydrodipicolinate + NADP+ + H2O <=> (2S,4S)-4-Hydroxy-2,3,4,5-tetrahydrodipicolinate + NADPH + H+ (R04199, EC 1.17.1.8). Catalysed by 4-hydroxy-tetrahydrodipicolinate reductase: dapB.
5) 2,3,4,5-Tetrahydrodipicolinate => N-Acetyl-L-2-amino-6-oxopimelate. 2,3,4,5-Tetrahydrodipicolinate + Acetyl-CoA + H2O <=> N-Acetyl-L-2-amino-6-oxopimelate + CoA (R04364, EC 2.3.1.89). Catalysed by tetrahydrodipicolinate N-acetyltransferase: dapD (NQ499_11300).
6) N-Acetyl-L-2-amino-6-oxopimelate => N6-Acetyl-LL-2,6-diaminoheptanedioate. Reaction R04467. No gene is listed for this step.
7) N6-Acetyl-LL-2,6-diaminoheptanedioate => LL-2,6-Diaminoheptanedioate. Reaction R02733. No gene is listed for this step.
8) LL-2,6-Diaminoheptanedioate <=> meso-2,6-Diaminoheptanedioate (R02735, EC 5.1.1.7). Catalysed by diaminopimelate epimerase: dapF (NQ499_11305).
9) meso-2,6-Diaminoheptanedioate => L-Lysine. meso-2,6-Diaminoheptanedioate <=> L-Lysine + CO2 (R00451, EC 4.1.1.20). Catalysed by diaminopimelate decarboxylase: lysA (NQ499_13460).

[Methionine biosynthesis, aspartate => homoserine => methionine (module M00017, partly present)]
1) L-Aspartate => 4-Phospho-L-aspartate. Reaction R00480 (NQ499_10065), as in step 1 of module M00018.
2) 4-Phospho-L-aspartate => L-Aspartate 4-semialdehyde. Reaction R02291 (asd), as in step 2 of module M00018.
3) L-Aspartate 4-semialdehyde => L-Homoserine. Reaction R01773 (NQ499_11590), as in step 3 of module M00018. Alternatively: Reaction R01775 (NQ499_11590), as in step 3 of module M00018.
4) L-Homoserine => O-Succinyl-L-homoserine. Succinyl-CoA + L-Homoserine <=> CoA + O-Succinyl-L-homoserine (R01777, EC 2.3.1.46). Catalysed by homoserine O-succinyltransferase/O-acetyltransferase: metA (NQ499_04395).
5) O-Succinyl-L-homoserine => L-Cystathionine. Reaction R03260. No gene is listed for this step.
6) From the product of step 3: L-Homoserine => O-Phospho-L-homoserine. Reaction R01771 (thrB), as in step 4 of module M00018.
7) O-Phospho-L-homoserine => L-Cystathionine. Reaction R13363. No gene is listed for this step.
8) L-Cystathionine => L-Homocysteine. L-Cystathionine + H2O <=> L-Homocysteine + Ammonia + Pyruvate (R01286, EC 4.4.1.13). Catalysed by cysteine-S-conjugate beta-lyase: NQ499_01580, NQ499_03665, NQ499_11800.
9) L-Homocysteine => L-Methionine. 5-Methyltetrahydrofolate + L-Homocysteine <=> Tetrahydrofolate + L-Methionine (R00946, EC 2.1.1.13). Catalysed by 5-methyltetrahydrofolate--homocysteine methyltransferase: NQ499_12120.

[Shikimate pathway, phosphoenolpyruvate + erythrose-4P => chorismate (module M00022, partly present)]
1) Phosphoenolpyruvate + D-Erythrose 4-phosphate => 2-Dehydro-3-deoxy-D-arabino-heptonate 7-phosphate. Phosphoenolpyruvate + D-Erythrose 4-phosphate + H2O <=> 2-Dehydro-3-deoxy-D-arabino-heptonate 7-phosphate + Orthophosphate (R01826, EC 2.5.1.54). Catalysed by 3-deoxy-7-phosphoheptulonate synthase: aroF (NQ499_09520), aroF (NQ499_10015).
2) 2-Dehydro-3-deoxy-D-arabino-heptonate 7-phosphate => 3-Dehydroquinate. 2-Dehydro-3-deoxy-D-arabino-heptonate 7-phosphate <=> 3-Dehydroquinate + Orthophosphate (R03083, EC 4.2.3.4). Catalysed by 3-dehydroquinate synthase: aroB (NQ499_10010).
3) 3-Dehydroquinate => 3-Dehydroshikimate. 3-Dehydroquinate <=> 3-Dehydroshikimate + H2O (R03084, EC 4.2.1.10). Catalysed by 3-dehydroquinate dehydratase I: aroD (NQ499_11455).
4) 3-Dehydroshikimate => Shikimate. Reaction R02413. No gene is listed for this step.
5) Shikimate => Shikimate 3-phosphate. ATP + Shikimate <=> ADP + Shikimate 3-phosphate (R02412, EC 2.7.1.71). Catalysed by shikimate kinase: NQ499_09990.
6) Shikimate 3-phosphate => 5-O-(1-Carboxyvinyl)-3-phosphoshikimate. Phosphoenolpyruvate + Shikimate 3-phosphate <=> Orthophosphate + 5-O-(1-Carboxyvinyl)-3-phosphoshikimate (R03460, EC 2.5.1.19). Catalysed by 3-phosphoshikimate 1-carboxyvinyltransferase: aroA (NQ499_10005).
7) 5-O-(1-Carboxyvinyl)-3-phosphoshikimate => Chorismate. 5-O-(1-Carboxyvinyl)-3-phosphoshikimate <=> Chorismate + Orthophosphate (R01714, EC 4.2.3.5). Catalysed by chorismate synthase: aroC (NQ499_10000).

[Pentose phosphate pathway, non-oxidative phase, fructose-6P => ribose-5P (module M00007, partly present)]
1) D-Fructose 6-phosphate + D-Glyceraldehyde 3-phosphate <=> D-Erythrose 4-phosphate + D-Xylulose 5-phosphate (R01067, EC 2.2.1.1). Catalysed by transketolase: tkt (NQ499_07180), tkt (NQ499_11875).
2) D-Erythrose 4-phosphate + D-Fructose 6-phosphate <=> Sedoheptulose 7-phosphate + D-Glyceraldehyde 3-phosphate. Reaction R08575. No gene is listed for this step.
3) Sedoheptulose 7-phosphate + D-Glyceraldehyde 3-phosphate <=> D-Ribose 5-phosphate + D-Xylulose 5-phosphate (R01641, EC 2.2.1.1). Catalysed by transketolase: tkt.
4) D-Xylulose 5-phosphate <=> D-Ribulose 5-phosphate. D-Ribulose 5-phosphate <=> D-Xylulose 5-phosphate (R01529, EC 5.1.3.1). Catalysed by ribulose-phosphate 3-epimerase: rpe (NQ499_04990).
5) D-Ribulose 5-phosphate <=> D-Ribose 5-phosphate. D-Ribose 5-phosphate <=> D-Ribulose 5-phosphate (R01056, EC 5.3.1.6). Catalysed by ribose 5-phosphate isomerase A: rpiA (NQ499_03975); ribose 5-phosphate isomerase B: rpiB (NQ499_13400).

[Tyrosine biosynthesis, chorismate => HPP => tyrosine (module M00025, partly present)]
1) Chorismate <=> Prephenate (R01715, EC 5.4.99.5). Catalysed by chorismate mutase / prephenate dehydratase: NQ499_09995.
2) Prephenate => 3-(4-Hydroxyphenyl)pyruvate. Prephenate + NAD+ <=> 3-(4-Hydroxyphenyl)pyruvate + CO2 + NADH + H+ (R01728, EC 1.3.1.12). Catalysed by prephenate dehydrogenase: NQ499_08490.
3) 3-(4-Hydroxyphenyl)pyruvate => L-Tyrosine. L-Tyrosine + 2-Oxoglutarate <=> 3-(4-Hydroxyphenyl)pyruvate + L-Glutamate (R00734, EC 2.6.1.9). Catalysed by histidinol-phosphate aminotransferase: hisC.

[Isoleucine biosynthesis, pyruvate => 2-oxobutanoate (module M00535, partly present)]
1) Pyruvate => (R)-2-Methylmalate. Reaction R07399. No gene is listed for this step.
2) (R)-2-Methylmalate => 2-Methylmaleate. (R)-2-Methylmalate <=> 2-Methylmaleate + H2O (R03896, EC 4.2.1.35). Catalysed by 3-isopropylmalate/(R)-2-methylmalate dehydratase large subunit: leuC (NQ499_02710); 3-isopropylmalate/(R)-2-methylmalate dehydratase small subunit: leuD (NQ499_02715).
3) 2-Methylmaleate => D-erythro-3-Methylmalate. 2-Methylmaleate + H2O <=> D-erythro-3-Methylmalate (R03898, EC 4.2.1.35). Catalysed by 3-isopropylmalate/(R)-2-methylmalate dehydratase large subunit: leuC; 3-isopropylmalate/(R)-2-methylmalate dehydratase small subunit: leuD.
4) D-erythro-3-Methylmalate => 2-Oxobutanoate. 2-Oxobutanoate + CO2 + NADH + H+ <=> D-erythro-3-Methylmalate + NAD+ (R00994, EC 1.1.1.85). Catalysed by 3-isopropylmalate dehydrogenase: leuB (NQ499_02720).

[Cysteine biosynthesis, methionine => cysteine (module M00609, partly present)]
1) L-Methionine => S-Adenosyl-L-methionine. Orthophosphate + Diphosphate + S-Adenosyl-L-methionine <=> ATP + L-Methionine + H2O (R00177, EC 2.5.1.6). Catalysed by S-adenosylmethionine synthetase: metK (NQ499_03825).
2) S-Adenosyl-L-methionine => S-Adenosyl-L-homocysteine. Reaction R10404. No gene is listed for this step.
3) S-Adenosyl-L-homocysteine => S-Ribosyl-L-homocysteine. S-Adenosyl-L-homocysteine + H2O <=> S-Ribosyl-L-homocysteine + Adenine (R00194, EC 3.2.2.9). Catalysed by adenosylhomocysteine nucleosidase: NQ499_07235.
4) S-Ribosyl-L-homocysteine => L-Homocysteine. S-Ribosyl-L-homocysteine <=> (S)-4,5-Dihydroxypentane-2,3-dione + L-Homocysteine (R01291, EC 4.4.1.21). Catalysed by S-ribosylhomocysteine lyase: NQ499_05470.
5) L-Homocysteine => L-Cystathionine. Reaction R10305. No gene is listed for this step.
6) L-Cystathionine => L-Cysteine. Reaction R01001. No gene is listed for this step.

[Serine biosynthesis, glycerate-3P => serine (module M00020, partly present)]
1) 3-Phospho-D-glycerate <=> 3-Phosphonooxypyruvate. 3-Phospho-D-glycerate + NAD+ <=> 3-Phosphonooxypyruvate + NADH + H+ (R01513, EC 1.1.1.95). Catalysed by D-3-phosphoglycerate dehydrogenase / 2-oxoglutarate reductase: NQ499_12820.
2) 3-Phosphonooxypyruvate <=> O-Phospho-L-serine. O-Phospho-L-serine + 2-Oxoglutarate <=> 3-Phosphonooxypyruvate + L-Glutamate (R04173, EC 2.6.1.52). Catalysed by phosphoserine aminotransferase: serC (NQ499_12825).
3) O-Phospho-L-serine => L-Serine. Reaction R00582. No gene is listed for this step.

[Formaldehyde assimilation, ribulose monophosphate pathway (module M00345, partly present)]
1) D-Ribulose 5-phosphate + Formaldehyde <=> D-arabino-Hex-3-ulose 6-phosphate. Reaction R05338. No gene is listed for this step.
2) D-arabino-Hex-3-ulose 6-phosphate <=> D-Fructose 6-phosphate. Reaction R05339. No gene is listed for this step.
3) D-Fructose 6-phosphate <=> D-Fructose 1,6-bisphosphate. ATP + D-Fructose 6-phosphate <=> ADP + D-Fructose 1,6-bisphosphate (R00756, EC 2.7.1.11). Catalysed by 6-phosphofructokinase 1: pfkA (NQ499_09925); ATP-dependent phosphofructokinase / diphosphate-dependent phosphofructokinase: NQ499_03690, NQ499_04630, NQ499_07630.
4) D-Fructose 1,6-bisphosphate <=> D-Glyceraldehyde 3-phosphate. D-Fructose 1,6-bisphosphate <=> Glycerone phosphate + D-Glyceraldehyde 3-phosphate (R01068, EC 4.1.2.13). Catalysed by fructose-bisphosphate aldolase, class II: fba (NQ499_01590).

[Further reactions]
- N-Succinyl-2-L-amino-6-oxoheptanedioate => N-Succinyl-LL-2,6-diaminoheptanedioate. N-Succinyl-LL-2,6-diaminoheptanedioate + 2-Oxoglutarate <=> N-Succinyl-2-L-amino-6-oxoheptanedioate + L-Glutamate (R04475, EC 2.6.1.17). Catalysed by acetylornithine/N-succinyldiaminopimelate aminotransferase: NQ499_11290.
- L-Threonine => 2-Oxobutanoate. L-Threonine <=> 2-Oxobutanoate + Ammonia (R00996, EC 4.3.1.19). Catalysed by threonine dehydratase: ilvA (NQ499_00685), ilvA (NQ499_00690).
- Prephenate => Phenylpyruvate. Prephenate <=> Phenylpyruvate + H2O + CO2 (R01373, EC 4.2.1.51). Catalysed by chorismate mutase / prephenate dehydratase: NQ499_09995.
- Phenylpyruvate => L-Phenylalanine. L-Phenylalanine + 2-Oxoglutarate <=> Phenylpyruvate + L-Glutamate (R00694, EC 2.6.1.9). Catalysed by histidinol-phosphate aminotransferase: hisC.
- L-Arogenate => L-Phenylalanine. L-Arogenate <=> L-Phenylalanine + H2O + CO2 (R00691, EC 4.2.1.51). Catalysed by chorismate mutase / prephenate dehydratase: NQ499_09995.
- D-Ribose 5-phosphate => 5-Phospho-alpha-D-ribose 1-diphosphate. ATP + D-Ribose 5-phosphate <=> AMP + 5-Phospho-alpha-D-ribose 1-diphosphate (R01049, EC 2.7.6.1). Catalysed by ribose-phosphate pyrophosphokinase: NQ499_13080.
- 3-Methyl-2-oxobutanoic acid => alpha-Isopropylmalate. alpha-Isopropylmalate + CoA <=> Acetyl-CoA + 3-Methyl-2-oxobutanoic acid + H2O (R01213, EC 2.3.3.13). Catalysed by 2-isopropylmalate synthase: leuA (NQ499_02695).
- alpha-Isopropylmalate => (2R,3S)-3-Isopropylmalate. (2R,3S)-3-Isopropylmalate <=> alpha-Isopropylmalate (R10170, EC 4.2.1.33). Catalysed by 3-isopropylmalate/(R)-2-methylmalate dehydratase large subunit: leuC; 3-isopropylmalate/(R)-2-methylmalate dehydratase small subunit: leuD.
- (2R,3S)-3-Isopropylmalate => 4-Methyl-2-oxopentanoate. (2R,3S)-3-Isopropylmalate + NAD+ <=> 4-Methyl-2-oxopentanoate + CO2 + NADH + H+ (R10052, EC 1.1.1.85). Catalysed by 3-isopropylmalate dehydrogenase: leuB.
- L-Aspartate => L-Asparagine. ATP + L-Aspartate + Ammonia <=> AMP + Diphosphate + L-Asparagine (R00483, EC 6.3.1.1). Catalysed by aspartate--ammonia ligase: asnA (NQ499_12570).
- L-Aspartate => L-Asparagine. ATP + L-Aspartate + L-Glutamine + H2O <=> AMP + Diphosphate + L-Asparagine + L-Glutamate (R00578, EC 6.3.5.4). Catalysed by asparagine synthase (glutamine-hydrolysing): asnB (NQ499_02540).
- L-Glutamate => L-Glutamine. ATP + L-Glutamate + Ammonia <=> ADP + Orthophosphate + L-Glutamine (R00253, EC 6.3.1.2). Catalysed by glutamine synthetase: NQ499_01735.
- L-Glutamine => L-Glutamate. 2 L-Glutamate + NADP+ <=> L-Glutamine + 2-Oxoglutarate + NADPH + H+ (R00114, EC 1.4.1.13). Catalysed by glutamate synthase (NADPH) large chain: gltB (NQ499_01320); glutamate synthase (NADPH) small chain: NQ499_01315, gltA (NQ499_03000).
- L-Threonine <=> Glycine. L-Threonine <=> Glycine + Acetaldehyde (R00751, EC 4.1.2.48). Catalysed by threonine aldolase: NQ499_10140.
- Glycine <=> L-Serine. 5,10-Methylenetetrahydrofolate + Glycine + H2O <=> Tetrahydrofolate + L-Serine (R00945, EC 2.1.2.1). Catalysed by glycine hydroxymethyltransferase: NQ499_13395.
- L-Serine => Pyruvate. L-Serine <=> Pyruvate + Ammonia (R00220, EC 4.3.1.17, 4.3.1.19). Catalysed by L-serine dehydratase: NQ499_10630; threonine dehydratase: ilvA.
- (S)-1-Pyrroline-5-carboxylate => L-Proline. L-Proline + NAD+ <=> (S)-1-Pyrroline-5-carboxylate + NADH + H+ (R01248, EC 1.5.1.2). Catalysed by pyrroline-5-carboxylate reductase: proC.
- O-Phospho-L-serine => L-Cysteine. O-Phospho-L-serine + Hydrogen sulfide <=> L-Cysteine + Orthophosphate (R07274, EC 2.5.1.47). Catalysed by cysteine synthase: cysK.
- L-Histidinol => L-Histidine. L-Histidinol + 2 NAD+ + H2O <=> L-Histidine + 2 NADH + 2 H+ (R01158, EC 1.1.1.23). Catalysed by histidinol dehydrogenase: hisD.
- L-Leucine <=> 4-Methyl-2-oxopentanoate. L-Leucine + 2-Oxoglutarate <=> 4-Methyl-2-oxopentanoate + L-Glutamate (R01090, EC 2.6.1.42). Catalysed by branched-chain amino acid aminotransferase: NQ499_08000.

[Modules complete in this genome]
- Valine/isoleucine biosynthesis, pyruvate => valine / 2-oxobutanoate => isoleucine (M00019)
- Cysteine biosynthesis, serine => cysteine (M00021)
- Histidine biosynthesis, PRPP => histidine (M00026)
- Ornithine biosynthesis, glutamate => ornithine (M00028)
- Citrate cycle, first carbon oxidation, oxaloacetate => 2-oxoglutarate (M00010)
- Glycolysis, core module involving three-carbon compounds (M00002)
- PRPP biosynthesis, ribose-5P => PRPP (M00005)
- Proline biosynthesis, glutamate => proline (M00015)
- Threonine biosynthesis, aspartate => homoserine => threonine (M00018)
- Isoleucine biosynthesis, threonine => 2-oxobutanoate => isoleucine (M00570)
- Leucine biosynthesis, 2-oxoisovalerate => 2-oxoisocaproate (M00432)
- Arginine biosynthesis, ornithine => arginine (M00844)
